Phosphatidylcholine Biosynthesis PC(20:0/20:4(5Z,8Z,11Z,14Z)) (SMP0080717, PW081733)

Organism: Bos taurus
Category: Metabolic
Propagated by homology from PW015451

Summary:
Phosphatidylcholines (PC) are a class of phospholipids that incorporate a phosphocholine headgroup into a diacylglycerol backbone. They are the most abundant phospholipid in eukaryotic cell membranes and has both structural and signalling roles. In eukaryotes, there exist two phosphatidylcholine biosynthesis pathways: the Kennedy pathway and the methylation pathway. The Kennedy pathway begins with the direct phosphorylation of free choline into phosphocholine followed by conversion into CDP-choline and subsequently phosphatidylcholine. It is the major synthesis route in animals. The methylation pathway involves the 3 successive methylations of phosphatidylethanolamine to form phosphatidylcholine. The first reaction of the Kennedy pathway involves the cytosol-localized enzyme choline/ethanolamine kinase catalyzing the conversion of choline into phosphocholine. Second, choline-phosphate cytidylyltransferase, localized to the endoplasmic reticulum membrane, catalyzes the conversion of phosphocholine to CDP-choline. Last, choline/ethanolaminephosphotransferase catalyzes phosphatidylcholine biosynthesis from CDP-choline. It requires either magnesium or manganese ions as cofactors. A parallel Kennedy pathway forms phosphatidylethanolamine from ethanolamine - the only difference being a different enzyme, ethanolamine-phosphate cytidylyltransferase, catalyzing the second step. Phosphatidylethanolamine is also synthesized from phosphatidylserine in the mitochondrial membrane by phosphatidylserine decarboxylase. Phosphatidylethanolamine funnels into the methylation pathway in which phosphatidylethanolamine N-methyltransferase (PEMT) then catalyzes three sequential N-methylation steps to convert phosphatidylethanolamine to phosphatidylcholine. PEMT uses S-adenosyl-L-methionine as a methyl donor.

Steps:
1. PS(20:0/20:4(5Z,8Z,11Z,14Z)) => Carbon dioxide + PE(20:0/20:4(5Z,8Z,11Z,14Z)); catalysed by Phosphatidylserine decarboxylase proenzyme, mitochondrial (PISD)
2. Transport: PE(20:0/20:4(5Z,8Z,11Z,14Z)) [Mitochondrial Inner Membrane] => PE(20:0/20:4(5Z,8Z,11Z,14Z)) [Mitochondrial membrane]
3. Transport: PE(20:0/20:4(5Z,8Z,11Z,14Z)) [Endoplasmic Reticulum Membrane] => PE(20:0/20:4(5Z,8Z,11Z,14Z)) [Mitochondrial membrane]
4. PE(20:0/20:4(5Z,8Z,11Z,14Z)) + S-Adenosylmethionine => S-Adenosylhomocysteine + PE-NMe(20:0/20:4(5Z,8Z,11Z,14Z)); catalysed by Phosphatidylethanolamine N-methyltransferase (PEMT)
5. PE-NMe(20:0/20:4(5Z,8Z,11Z,14Z)) + S-Adenosylmethionine => S-Adenosylhomocysteine + PE-NMe2(20:0/20:4(5Z,8Z,11Z,14Z)); catalysed by Phosphatidylethanolamine N-methyltransferase (PEMT); EC 2.1.1.71
6. PE-NMe2(20:0/20:4(5Z,8Z,11Z,14Z)) + S-Adenosylmethionine => S-Adenosylhomocysteine + PC(20:0/20:4(5Z,8Z,11Z,14Z)); catalysed by Phosphatidylethanolamine N-methyltransferase (PEMT); EC 2.1.1.71
7. Transport: PC(20:0/20:4(5Z,8Z,11Z,14Z)) [Endoplasmic Reticulum Membrane] => PC(20:0/20:4(5Z,8Z,11Z,14Z)) [Mitochondrial membrane]
8. Ethanolamine + Adenosine triphosphate => Adenosine diphosphate + Hydrogen Ion + O-Phosphoethanolamine; catalysed by Choline kinase alpha (CHKA); EC 2.7.1.82
9. Cytidine triphosphate + O-Phosphoethanolamine => CDP-Ethanolamine + Pyrophosphate; catalysed by Ethanolamine-phosphate cytidylyltransferase (PCYT2); EC 2.7.7.14
10. CDP-Ethanolamine + DG(20:0/20:4(5Z,8Z,11Z,14Z)/0:0) => Cytidine monophosphate + PE(20:0/20:4(5Z,8Z,11Z,14Z)); catalysed by Ethanolaminephosphotransferase 1 (SELENOI)
11. Choline + Adenosine triphosphate => Adenosine diphosphate + Phosphorylcholine; catalysed by Choline kinase alpha (CHKA)
12. Cytidine triphosphate + Phosphorylcholine => CDP-Choline + Pyrophosphate; catalysed by Ethanolamine-phosphate cytidylyltransferase (PCYT2); EC 2.7.7.15
13. CDP-Choline + DG(20:0/20:4(5Z,8Z,11Z,14Z)/0:0) => Cytidine monophosphate + Hydrogen Ion + PC(20:0/20:4(5Z,8Z,11Z,14Z)); catalysed by Ethanolaminephosphotransferase 1 (SELENOI)

Proteins:
Phosphatidylethanolamine N-methyltransferase (PEMT, Q7YRH6); Phosphatidylserine decarboxylase proenzyme, mitochondrial (PISD, Q58DH2); Ethanolamine-phosphate cytidylyltransferase (PCYT2, Q5EA75); Choline kinase alpha (CHKA, F1MI39); Ethanolaminephosphotransferase 1 (SELENOI, Q17QM4)

Metabolites:
Adenosine diphosphate; Adenosine triphosphate; CDP-Choline; CDP-Ethanolamine; Carbon dioxide; Choline; Cytidine monophosphate; Cytidine triphosphate; DG(20:0/20:4(5Z,8Z,11Z,14Z)/0:0); Ethanolamine; Hydrogen Ion; O-Phosphoethanolamine; PC(20:0/20:4(5Z,8Z,11Z,14Z)); PE(20:0/20:4(5Z,8Z,11Z,14Z)); PE-NMe(20:0/20:4(5Z,8Z,11Z,14Z)); PE-NMe2(20:0/20:4(5Z,8Z,11Z,14Z)); PS(20:0/20:4(5Z,8Z,11Z,14Z)); Phosphorylcholine; Pyrophosphate; S-Adenosylhomocysteine; S-Adenosylmethionine